One subsystem of SRR9220161.asm1 (Gibbons-Lab/2021_microbiome_course_data), a genome-scale metabolic model of an organism or community that the file does not name: 5 reactions and 9 genes.
The model file names no subsystems; reactions are grouped by the subsystem or pathway that their identifiers have in BiGG, VMH, KEGG or MetaCyc, so a group may be only a fragment of its pathway.

1. HPA permease
   3 Hydroxyphenylacetic acid C8H8O3 [periplasm] + H+ [periplasm] -> 3 Hydroxyphenylacetic acid C8H8O3 [cytosol] + H+ [cytosol]
   Genes: k141_93_42

2. HPA monooxygenase, EC 1.14.13.3, 1.14.14.9
   3 Hydroxyphenylacetic acid C8H8O3 + H+ + Nicotinamide adenine dinucleotide - reduced + O2 -> 3-4-Dihydroxyphenylacetate + H2O + Nicotinamide adenine dinucleotide  (cytosol)
   Genes: k141_196_128

3. Aldehyde dehydrogenase  4 hydroxyphenylacetaldehyde  NAD, EC 1.2.1.53
   4-Hydroxyphenylacetaldehyde + H2O + Nicotinamide adenine dinucleotide <-> 4-Hydroxyphenylacetate + 2 H+ + Nicotinamide adenine dinucleotide - reduced  (cytosol)
   Genes: k141_106_12 or k141_98_51

4. OPET decarboxylase
   5-Carboxy-2-oxohept-3-enedioate + H+ -> 2-Hydroxyhepta-2-4-dienedioate + CO2  (cytosol)
   Genes: k141_33_11

5. Phenylacetic acid transport via outer membrane porin
   Phenylacetic acid [extracellular space] <-> Phenylacetic acid [periplasm]
   Genes: k141_19_21 or k141_230_1 or k141_257_20 or k141_93_25

Genes: k141_93_42, k141_196_128, k141_106_12, k141_98_51, k141_33_11, k141_19_21, k141_230_1, k141_257_20, k141_93_25

Subsystem: Aromatic Acid Breakdown